Reactions with no subsystem in Komagataella phaffii GS115 (part 101 of 115)
Subsystem of modelPP_hLF (edkerk/pcSecYeastSpecies), a genome-scale metabolic model of Komagataella phaffii GS115. It holds 18092 reactions and 849 genes.

16667. PAS chr2-1 0699 M9 ERADM2 sec Ubc6p Ubc7p Doa10p complex
   PAS_chr2-1_0699_M9_misf_G4 -> PAS_chr2-1_0699_M9_misf_G5  (endoplasmic reticulum)

16668. PAS chr2-1 0699 M9 cycle accumulation
   PAS_chr2-1_0699_M9_misf -> PAS_chr2-1_0699_M9_misf2  (endoplasmic reticulum)

16669. PAS chr2-1 0699 M9 cycle accumulation sec acc kar2p complex
   270 ATP + 270 H2O + PAS_chr2-1_0699_M9_misf2 -> 270 ADP + 270 Phosphate + 270 H+ + PAS_chr2-1_0699_M9_misfolding_acc  (endoplasmic reticulum)

16670. PAS_chr2-1_0772_Post_translation_PSTA_sec_RAC_complex
   PAS_chr2-1_0772_peptide -> PAS_chr2-1_0772_translocate_1  (cytoplasm)

16671. PAS_chr2-1_0772_Post_translation_PSTA_sec_Ssa1_Ydj1_Snl1_complex
   H2O + ATP + PAS_chr2-1_0772_translocate_1 -> H+ + Phosphate + ADP + PAS_chr2-1_0772_translocate_2  (cytoplasm)

16672. PAS_chr2-1_0772_Post_translation_PSTA_sec_SEC61SEC63C_complex
   PAS_chr2-1_0772_translocate_2 -> PAS_chr2-1_0772_translocate_3  (cytoplasm)

16673. PAS_chr2-1_0772_ERNG_NG_OSTC_complex ER N-glycosylation
   (Glc)3(GlcNAc)2(Man)9(PP-Dol)1 + PAS_chr2-1_0772 -> Dolichyl phosphate + PAS_chr2-1_0772_G3M9  (endoplasmic reticulum)

16674. PAS_chr2-1_0772_ERNG_FLI_NG_Cwh41p_complex ER Glycan trimming I
   H2O + PAS_chr2-1_0772_G3M9 -> D-Glucose + PAS_chr2-1_0772_G2M9  (endoplasmic reticulum)

16675. PAS_chr2-1_0772_ERNG_FLII_NG_Rot2p_complex ER Glycan trimming II
   H2O + PAS_chr2-1_0772_G2M9 -> D-Glucose + PAS_chr2-1_0772_G1M9  (endoplasmic reticulum)

16676. PAS_chr2-1_0772_ERNG_FLIII_NG_Rot2p_complex ER Glycan trimming III
   H2O + PAS_chr2-1_0772_G1M9 -> D-Glucose + PAS_chr2-1_0772_M9  (endoplasmic reticulum)

16677. PAS_chr2-1_0772_ERNG_FLIV_NG_Mns1p_complex ER demanosylation I
   H2O + PAS_chr2-1_0772_M9 -> D-Mannose + PAS_chr2-1_0772_M8  (endoplasmic reticulum)

16678. PAS_chr2-1_0772_M8_COPII_TransM_ERGL1B_sec_Sec12p_Sar1p_Sec23p_Sec24p_Bet1p_Bos1p_complex Pre budding complex forming for soluble proteins
   H2O + GTP + PAS_chr2-1_0772_M8 -> Phosphate + H+ + GDP + PAS_chr2-1_0772_M8_COP_coated  (endoplasmic reticulum)

16679. PAS_chr2-1_0772_M8_COPII_TransM_ERGL1B_sec_Sec12p_Sar1p_Shl23p_Lst1p_Bet1p_Bos1p_complex Pre budding complex forming for soluble proteins
   H2O + GTP + PAS_chr2-1_0772_M8 -> Phosphate + H+ + GDP + PAS_chr2-1_0772_M8_COP_coated  (endoplasmic reticulum)

16680. PAS chr2-1 0772 M9 ERAD misfold sec Kar2p complex
   11 ATP + 11 H2O + PAS_chr2-1_0772_M9 -> 11 ADP + 11 Phosphate + 11 H+ + PAS_chr2-1_0772_M9_misf  (endoplasmic reticulum)

16681. PAS chr2-1 0772 M9 ERAD2B
   PAS_chr2-1_0772_M9_misf -> PAS_chr2-1_0772_M9_misf_G1  (endoplasmic reticulum)

16682. PAS_chr2-1_0772_M9_ER demanosylation_s_ERAD3A_sec_Mns1p_complex
   H2O + PAS_chr2-1_0772_M9_misf_G1 -> D-Mannose + PAS_chr2-1_0772_M9_misf_G2  (endoplasmic reticulum)

16683. PAS_chr2-1_0772_M9_ERNG_FL_NG_Htm1p_Pdi1P complex ER demanosylation
   H2O + PAS_chr2-1_0772_M9_misf_G2 -> D-Mannose + PAS_chr2-1_0772_M9_misf_G3  (endoplasmic reticulum)

16684. PAS chr2-1 0772 M9 GPImisfoldII
   PAS_chr2-1_0772_M9_misf_G3 -> PAS_chr2-1_0772_M9_misf_G4  (endoplasmic reticulum)

16685. PAS chr2-1 0772 M9 sec Ubc6p Ubc7p Hrd1p Hrd3p Der1p complex
   PAS_chr2-1_0772_M9_misf_G4 -> PAS_chr2-1_0772_M9_misf_G5  (endoplasmic reticulum)

16686. PAS chr2-1 0772 M9 ERADM2 sec Ubc6p Ubc7p Doa10p complex
   PAS_chr2-1_0772_M9_misf_G4 -> PAS_chr2-1_0772_M9_misf_G5  (endoplasmic reticulum)

16687. PAS chr2-1 0772 M9 cycle accumulation
   PAS_chr2-1_0772_M9_misf -> PAS_chr2-1_0772_M9_misf2  (endoplasmic reticulum)

16688. PAS chr2-1 0772 M9 cycle accumulation sec acc kar2p complex
   110 ATP + 110 H2O + PAS_chr2-1_0772_M9_misf2 -> 110 ADP + 110 Phosphate + 110 H+ + PAS_chr2-1_0772_M9_misfolding_acc  (endoplasmic reticulum)

16689. PAS_chr2-1_0788 folding into c
   PAS_chr2-1_0788_peptide -> PAS_chr2-1_0788_folding  (cytoplasm)

16690. PAS_chr2-1_0788 Misfolding
   PAS_chr2-1_0788_folding -> PAS_chr2-1_0788_misfolding  (cytoplasm)

16691. PAS_chr2-1_0788 Misfolding
   PAS_chr2-1_0788_misfolding -> PAS_chr2-1_0788_subunit  (cytoplasm)

16692. r_PAS_chr2-1_0788_subunit_degradation
   595 H2O + 595 ATP + PAS_chr2-1_0788_subunit -> 595 H+ + 595 Phosphate + 13 L-Glutamine + 21 L-Glutamate + 595 ADP + 10 L-Methionine + 52 L-Serine + 15 L-Alanine + 25 L-Aspartate + 20 Glycine + 26 L-Asparagine + 25 L-Arginine + 7 L-Tryptophan + 18 L-Phenylalanine + 29 L-Lysine + 19 L-Tyrosine + 25 L-Threonine + 4 L-Cysteine + 49 L-Leucine + 14 L-Histidine + 30 L-Valine + 20 L-Proline + 37 L-Isoleucine  (cytoplasm)

16693. PAS_chr2-1_0892 folding into c
   PAS_chr2-1_0892_peptide -> PAS_chr2-1_0892_folding  (cytoplasm)

16694. PAS_chr2-1_0892 Misfolding
   PAS_chr2-1_0892_folding -> PAS_chr2-1_0892_misfolding  (cytoplasm)

16695. PAS_chr2-1_0892 Misfolding
   PAS_chr2-1_0892_misfolding -> PAS_chr2-1_0892_subunit  (cytoplasm)

16696. r_PAS_chr2-1_0892_subunit_degradation
   497 H2O + 497 ATP + PAS_chr2-1_0892_subunit -> 497 H+ + 497 Phosphate + 24 L-Glutamine + 22 L-Glutamate + 497 ADP + 24 L-Methionine + 38 L-Serine + 44 L-Alanine + 15 L-Aspartate + 33 Glycine + 38 L-Asparagine + 15 L-Arginine + 14 L-Phenylalanine + 7 L-Lysine + 7 L-Tyrosine + 24 L-Threonine + 24 L-Leucine + 3 L-Histidine + 13 L-Valine + 28 L-Proline + 11 L-Isoleucine  (cytoplasm)

16697. PAS_chr2-2_0066 folding into c
   PAS_chr2-2_0066_peptide -> PAS_chr2-2_0066_folding  (cytoplasm)

16698. PAS_chr2-2_0066 Misfolding
   PAS_chr2-2_0066_folding -> PAS_chr2-2_0066_misfolding  (cytoplasm)

16699. PAS_chr2-2_0066 Misfolding
   PAS_chr2-2_0066_misfolding -> PAS_chr2-2_0066_subunit  (cytoplasm)

16700. r_PAS_chr2-2_0066_subunit_degradation
   522 H2O + 522 ATP + PAS_chr2-2_0066_subunit -> 522 H+ + 522 Phosphate + 23 L-Glutamine + 28 L-Glutamate + 522 ADP + 8 L-Methionine + 23 L-Serine + 25 L-Alanine + 28 L-Aspartate + 50 Glycine + 12 L-Asparagine + 18 L-Arginine + 12 L-Phenylalanine + 33 L-Lysine + 12 L-Tyrosine + 15 L-Threonine + 10 L-Cysteine + 25 L-Leucine + 6 L-Histidine + 29 L-Valine + 22 L-Proline + 24 L-Isoleucine  (cytoplasm)

16701. PAS_chr2-2_0087_Post_translation_PSTA_sec_RAC_complex
   PAS_chr2-2_0087_peptide -> PAS_chr2-2_0087_translocate_1  (cytoplasm)

16702. PAS_chr2-2_0087_Post_translation_PSTA_sec_Ssa1_Ydj1_Snl1_complex
   H2O + ATP + PAS_chr2-2_0087_translocate_1 -> H+ + Phosphate + ADP + PAS_chr2-2_0087_translocate_2  (cytoplasm)

16703. PAS_chr2-2_0087_Post_translation_PSTA_sec_SEC61SEC63C_complex
   PAS_chr2-2_0087_translocate_2 -> PAS_chr2-2_0087_translocate_3  (cytoplasm)

16704. PAS_chr2-2_0114_Post_translation_PSTA_sec_RAC_complex
   PAS_chr2-2_0114_peptide -> PAS_chr2-2_0114_translocate_1  (cytoplasm)

16705. PAS_chr2-2_0114_Post_translation_PSTA_sec_Ssa1_Ydj1_Snl1_complex
   H2O + ATP + PAS_chr2-2_0114_translocate_1 -> H+ + Phosphate + ADP + PAS_chr2-2_0114_translocate_2  (cytoplasm)

16706. PAS_chr2-2_0114_Post_translation_PSTA_sec_SEC61SEC63C_complex
   PAS_chr2-2_0114_translocate_2 -> PAS_chr2-2_0114_translocate_3  (cytoplasm)

16707. PAS_chr2-2_0180_Post_translation_PSTA_sec_RAC_complex
   PAS_chr2-2_0180_peptide -> PAS_chr2-2_0180_translocate_1  (cytoplasm)

16708. PAS_chr2-2_0180_Post_translation_PSTA_sec_Ssa1_Ydj1_Snl1_complex
   H2O + ATP + PAS_chr2-2_0180_translocate_1 -> H+ + Phosphate + ADP + PAS_chr2-2_0180_translocate_2  (cytoplasm)

16709. PAS_chr2-2_0180_Post_translation_PSTA_sec_SEC61SEC63C_complex
   PAS_chr2-2_0180_translocate_2 -> PAS_chr2-2_0180_translocate_3  (cytoplasm)

16710. PAS_chr2-2_0180_ERNG_NG_OSTC_complex ER N-glycosylation
   (Glc)3(GlcNAc)2(Man)9(PP-Dol)1 + PAS_chr2-2_0180 -> Dolichyl phosphate + PAS_chr2-2_0180_G3M9  (endoplasmic reticulum)

16711. PAS_chr2-2_0180_ERNG_FLI_NG_Cwh41p_complex ER Glycan trimming I
   H2O + PAS_chr2-2_0180_G3M9 -> D-Glucose + PAS_chr2-2_0180_G2M9  (endoplasmic reticulum)

16712. PAS_chr2-2_0180_ERNG_FLII_NG_Rot2p_complex ER Glycan trimming II
   H2O + PAS_chr2-2_0180_G2M9 -> D-Glucose + PAS_chr2-2_0180_G1M9  (endoplasmic reticulum)

16713. PAS_chr2-2_0180_ERNG_FLIII_NG_Rot2p_complex ER Glycan trimming III
   H2O + PAS_chr2-2_0180_G1M9 -> D-Glucose + PAS_chr2-2_0180_M9  (endoplasmic reticulum)

16714. PAS_chr2-2_0180_ERNG_FLIV_NG_Mns1p_complex ER demanosylation I
   H2O + PAS_chr2-2_0180_M9 -> D-Mannose + PAS_chr2-2_0180_M8  (endoplasmic reticulum)

16715. PAS_chr2-2_0180_M8_s_COPII_normal_ERGL1A_sec_Sec12p_Sar1p_Sec23p_Sec24p_Erv29p_Bet1p_Bos1p_complex Pre budding complex forming for soluble proteins
   H2O + GTP + PAS_chr2-2_0180_M8 -> Phosphate + H+ + GDP + PAS_chr2-2_0180_M8_COP_coated  (endoplasmic reticulum)

16716. PAS_chr2-2_0180_M8_s_COPII_normal_ERGL1A_sec_Sec12p_Sar1p_Shl23p_Lst1p_Erv29p_Bet1p_Bos1p_complex Pre budding complex forming for soluble proteins
   H2O + GTP + PAS_chr2-2_0180_M8 -> Phosphate + H+ + GDP + PAS_chr2-2_0180_M8_COP_coated  (endoplasmic reticulum)

16717. PAS chr2-2 0180 M9 ERAD misfold sec Kar2p complex
   4 ATP + 4 H2O + PAS_chr2-2_0180_M9 -> 4 ADP + 4 Phosphate + 4 H+ + PAS_chr2-2_0180_M9_misf  (endoplasmic reticulum)

16718. PAS chr2-2 0180 M9 ERAD2B
   PAS_chr2-2_0180_M9_misf -> PAS_chr2-2_0180_M9_misf_G1  (endoplasmic reticulum)

16719. PAS_chr2-2_0180_M9_ER demanosylation_s_ERAD3A_sec_Mns1p_complex
   H2O + PAS_chr2-2_0180_M9_misf_G1 -> D-Mannose + PAS_chr2-2_0180_M9_misf_G2  (endoplasmic reticulum)

16720. PAS_chr2-2_0180_M9_ERNG_FL_NG_Htm1p_Pdi1P complex ER demanosylation
   H2O + PAS_chr2-2_0180_M9_misf_G2 -> D-Mannose + PAS_chr2-2_0180_M9_misf_G3  (endoplasmic reticulum)

16721. PAS chr2-2 0180 M9 GPImisfoldII
   PAS_chr2-2_0180_M9_misf_G3 -> PAS_chr2-2_0180_M9_misf_G4  (endoplasmic reticulum)

16722. PAS_chr2-2_0180_M9_Survaliancecplx formation of misfoled protein_Yos9p_Hrd3p_Hrd1p_Usa1p_Der1p
   PAS_chr2-2_0180_M9_misf_G4 -> PAS_chr2-2_0180_M9_misf_G5  (endoplasmic reticulum)

16723. PAS chr2-2 0180 M9 cycle accumulation
   PAS_chr2-2_0180_M9_misf -> PAS_chr2-2_0180_M9_misf2  (endoplasmic reticulum)

16724. PAS chr2-2 0180 M9 cycle accumulation sec acc kar2p complex
   40 ATP + 40 H2O + PAS_chr2-2_0180_M9_misf2 -> 40 ADP + 40 Phosphate + 40 H+ + PAS_chr2-2_0180_M9_misfolding_acc  (endoplasmic reticulum)

16725. PAS_chr2-2_0185_Post_translation_PSTA_sec_RAC_complex
   PAS_chr2-2_0185_peptide -> PAS_chr2-2_0185_translocate_1  (cytoplasm)

16726. PAS_chr2-2_0185_Post_translation_PSTA_sec_Ssa1_Ydj1_Snl1_complex
   H2O + ATP + PAS_chr2-2_0185_translocate_1 -> H+ + Phosphate + ADP + PAS_chr2-2_0185_translocate_2  (cytoplasm)

16727. PAS_chr2-2_0185_Post_translation_PSTA_sec_SEC61SEC63C_complex
   PAS_chr2-2_0185_translocate_2 -> PAS_chr2-2_0185_translocate_3  (cytoplasm)

16728. PAS_chr2-2_0210_Post_translation_PSTA_sec_RAC_complex
   PAS_chr2-2_0210_peptide -> PAS_chr2-2_0210_translocate_1  (cytoplasm)

16729. PAS_chr2-2_0210_Post_translation_PSTA_sec_Ssa1_Ydj1_Snl1_complex
   H2O + ATP + PAS_chr2-2_0210_translocate_1 -> H+ + Phosphate + ADP + PAS_chr2-2_0210_translocate_2  (cytoplasm)

16730. PAS_chr2-2_0210_Post_translation_PSTA_sec_SEC61SEC63C_complex
   PAS_chr2-2_0210_translocate_2 -> PAS_chr2-2_0210_translocate_3  (cytoplasm)

16731. PAS_chr2-2_0224_Post_translation_PSTA_sec_RAC_complex
   PAS_chr2-2_0224_peptide -> PAS_chr2-2_0224_translocate_1  (cytoplasm)

16732. PAS_chr2-2_0224_Post_translation_PSTA_sec_Ssa1_Ydj1_Snl1_complex
   H2O + ATP + PAS_chr2-2_0224_translocate_1 -> H+ + Phosphate + ADP + PAS_chr2-2_0224_translocate_2  (cytoplasm)

16733. PAS_chr2-2_0224_Post_translation_PSTA_sec_SEC61SEC63C_complex
   PAS_chr2-2_0224_translocate_2 -> PAS_chr2-2_0224_translocate_3  (cytoplasm)

16734. PAS_chr2-2_0224_OG_EROG_Pmt2p_Pmt5p_Pmt1p_Pmt6p_Pmt4p_complex ER O-glycosylation
   Dolichyl phosphate D-mannose + PAS_chr2-2_0224 -> Dolichyl phosphate + PAS_chr2-2_0224_OG_M1  (endoplasmic reticulum)

16735. PAS chr2-2 0224 OG M1 ERAD misfold sec Kar2p complex
   4 ATP + 4 H2O + PAS_chr2-2_0224_OG_M1 -> 4 ADP + 4 Phosphate + 4 H+ + PAS_chr2-2_0224_OG_M1_misf  (endoplasmic reticulum)

16736. PAS chr2-2 0224 OG M1 ERAD2B
   PAS_chr2-2_0224_OG_M1_misf -> PAS_chr2-2_0224_OG_M1_misf_G1  (endoplasmic reticulum)

16737. PAS_chr2-2_0224_OG_M1_ER no real function3
   PAS_chr2-2_0224_OG_M1_misf_G1 -> PAS_chr2-2_0224_OG_M1_misf_G2  (endoplasmic reticulum)

16738. PAS_chr2-2_0224_OG_M1_ER no real function4
   PAS_chr2-2_0224_OG_M1_misf_G2 -> PAS_chr2-2_0224_OG_M1_misf_G3  (endoplasmic reticulum)

16739. PAS chr2-2 0224 OG M1 GPImisfoldII
   PAS_chr2-2_0224_OG_M1_misf_G3 -> PAS_chr2-2_0224_OG_M1_misf_G4  (endoplasmic reticulum)

16740. PAS_chr2-2_0224_OG_M1_Survaliancecplx formation of misfoled protein_Yos9p_Hrd3p_Hrd1p_Usa1p_Der1p
   PAS_chr2-2_0224_OG_M1_misf_G4 -> PAS_chr2-2_0224_OG_M1_misf_G5  (endoplasmic reticulum)

16741. PAS chr2-2 0224 OG M1 cycle accumulation
   PAS_chr2-2_0224_OG_M1_misf -> PAS_chr2-2_0224_OG_M1_misf2  (endoplasmic reticulum)

16742. PAS chr2-2 0224 OG M1 cycle accumulation sec acc kar2p complex
   40 ATP + 40 H2O + PAS_chr2-2_0224_OG_M1_misf2 -> 40 ADP + 40 Phosphate + 40 H+ + PAS_chr2-2_0224_OG_M1_misfolding_acc  (endoplasmic reticulum)

16743. PAS_chr2-2_0224_OG_M1_s_COPII_normal_ERGL1A_sec_Sec12p_Sar1p_Sec23p_Sec24p_Erv29p_Bet1p_Bos1p_complex Pre budding complex forming for soluble proteins
   H2O + GTP + PAS_chr2-2_0224_OG_M1 -> Phosphate + H+ + GDP + PAS_chr2-2_0224_OG_M1_COP_coated  (endoplasmic reticulum)

16744. PAS_chr2-2_0224_OG_M1_s_COPII_normal_ERGL1A_sec_Sec12p_Sar1p_Shl23p_Lst1p_Erv29p_Bet1p_Bos1p_complex Pre budding complex forming for soluble proteins
   H2O + GTP + PAS_chr2-2_0224_OG_M1 -> Phosphate + H+ + GDP + PAS_chr2-2_0224_OG_M1_COP_coated  (endoplasmic reticulum)

16745. PAS_chr2-2_0350_Post_translation_PSTB_sec_Sgt2_Get4_Get5_complex
   PAS_chr2-2_0350_peptide -> PAS_chr2-2_0350_translocate_1  (cytoplasm)

16746. PAS_chr2-2_0350_Post_translation_PSTB_sec_Get3_complex
   H2O + ATP + PAS_chr2-2_0350_translocate_1 -> H+ + Phosphate + ADP + PAS_chr2-2_0350_translocate_2  (cytoplasm)

16747. PAS_chr2-2_0415 folding into c
   PAS_chr2-2_0415_peptide -> PAS_chr2-2_0415_folding  (cytoplasm)

16748. PAS_chr2-2_0415 Misfolding
   PAS_chr2-2_0415_folding -> PAS_chr2-2_0415_misfolding  (cytoplasm)

16749. PAS_chr2-2_0415 Misfolding
   PAS_chr2-2_0415_misfolding -> PAS_chr2-2_0415_subunit  (cytoplasm)

16750. r_PAS_chr2-2_0415_subunit_degradation
   1181 H2O + 1181 ATP + PAS_chr2-2_0415_subunit -> 1181 H+ + 1181 Phosphate + 28 L-Glutamine + 66 L-Glutamate + 1181 ADP + 10 L-Methionine + 100 L-Serine + 42 L-Alanine + 77 L-Aspartate + 29 Glycine + 55 L-Asparagine + 30 L-Arginine + 5 L-Tryptophan + 41 L-Phenylalanine + 63 L-Lysine + 29 L-Tyrosine + 36 L-Threonine + 11 L-Cysteine + 116 L-Leucine + 21 L-Histidine + 53 L-Valine + 29 L-Proline + 69 L-Isoleucine  (cytoplasm)

16751. PAS_chr2-2_0427 signal peptide recognition
   PAS_chr2-2_0427_peptide -> PAS_chr2-2_0427_translocate_1  (cytoplasm)

16752. PAS_chr2-2_0427 signal peptide recognition
   PAS_chr2-2_0427_translocate_1 -> PAS_chr2-2_0427_translocate_2  (cytoplasm)

16753. Biding of PAS_chr2-2_0427-SRPC-SRC to the translocator SEC61C SRCPC and SRC dissociation
   2 H2O + 2 GTP + PAS_chr2-2_0427_translocate_2 -> H+ + 2 Phosphate + 2 GDP + PAS_chr2-2_0427_translocate_3  (cytoplasm)

16754. Biding of PAS_chr2-2_0427-SRPC-SRC to the translocator SEC61C alternative SRCPC and SRC dissociation
   2 H2O + 2 GTP + PAS_chr2-2_0427_translocate_2 -> H+ + 2 Phosphate + 2 GDP + PAS_chr2-2_0427_translocate_3  (cytoplasm)

16755. PAS_chr2-2_0453_Post_translation_PSTA_sec_RAC_complex
   PAS_chr2-2_0453_peptide -> PAS_chr2-2_0453_translocate_1  (cytoplasm)

16756. PAS_chr2-2_0453_Post_translation_PSTA_sec_Ssa1_Ydj1_Snl1_complex
   H2O + ATP + PAS_chr2-2_0453_translocate_1 -> H+ + Phosphate + ADP + PAS_chr2-2_0453_translocate_2  (cytoplasm)

16757. PAS_chr2-2_0453_Post_translation_PSTA_sec_SEC61SEC63C_complex
   PAS_chr2-2_0453_translocate_2 -> PAS_chr2-2_0453_translocate_3  (cytoplasm)

16758. PAS_chr2-2_0475_Post_translation_PSTA_sec_RAC_complex
   PAS_chr2-2_0475_peptide -> PAS_chr2-2_0475_translocate_1  (cytoplasm)

16759. PAS_chr2-2_0475_Post_translation_PSTA_sec_Ssa1_Ydj1_Snl1_complex
   H2O + ATP + PAS_chr2-2_0475_translocate_1 -> H+ + Phosphate + ADP + PAS_chr2-2_0475_translocate_2  (cytoplasm)

16760. PAS_chr2-2_0475_Post_translation_PSTA_sec_SEC61SEC63C_complex
   PAS_chr2-2_0475_translocate_2 -> PAS_chr2-2_0475_translocate_3  (cytoplasm)

16761. PAS_chr3_0122 folding into c
   PAS_chr3_0122_peptide -> PAS_chr3_0122_folding  (cytoplasm)

16762. PAS_chr3_0122 Misfolding
   PAS_chr3_0122_folding -> PAS_chr3_0122_misfolding  (cytoplasm)

16763. PAS_chr3_0122 Misfolding
   PAS_chr3_0122_misfolding -> PAS_chr3_0122_subunit  (cytoplasm)

16764. r_PAS_chr3_0122_subunit_degradation
   210 H2O + 210 ATP + PAS_chr3_0122_subunit -> 210 H+ + 210 Phosphate + 12 L-Glutamine + 10 L-Glutamate + 210 ADP + 3 L-Methionine + 7 L-Serine + 11 L-Alanine + 10 L-Aspartate + 8 Glycine + 8 L-Asparagine + 3 L-Arginine + 2 L-Tryptophan + 10 L-Phenylalanine + 8 L-Lysine + 5 L-Tyrosine + 9 L-Threonine + 3 L-Cysteine + 20 L-Leucine + 2 L-Histidine + 15 L-Valine + 4 L-Proline + 13 L-Isoleucine  (cytoplasm)

16765. PAS_chr3_0143 folding into c
   PAS_chr3_0143_peptide -> PAS_chr3_0143_folding  (cytoplasm)

16766. PAS_chr3_0143 Misfolding
   PAS_chr3_0143_folding -> PAS_chr3_0143_misfolding  (cytoplasm)

16767. PAS_chr3_0143 Misfolding
   PAS_chr3_0143_misfolding -> PAS_chr3_0143_subunit  (cytoplasm)

16768. r_PAS_chr3_0143_subunit_degradation
   265 H2O + 265 ATP + PAS_chr3_0143_subunit -> 265 H+ + 265 Phosphate + 12 L-Glutamine + 13 L-Glutamate + 265 ADP + 5 L-Methionine + 17 L-Serine + 12 L-Alanine + 14 L-Aspartate + 15 Glycine + 12 L-Asparagine + 11 L-Arginine + 2 L-Tryptophan + 10 L-Phenylalanine + 13 L-Lysine + 5 L-Tyrosine + 14 L-Threonine + 4 L-Cysteine + 17 L-Leucine + 2 L-Histidine + 13 L-Valine + 3 L-Proline + 11 L-Isoleucine  (cytoplasm)

16769. PAS_chr3_0197_Post_translation_PSTA_sec_RAC_complex
   PAS_chr3_0197_peptide -> PAS_chr3_0197_translocate_1  (cytoplasm)

16770. PAS_chr3_0197_Post_translation_PSTA_sec_Ssa1_Ydj1_Snl1_complex
   H2O + ATP + PAS_chr3_0197_translocate_1 -> H+ + Phosphate + ADP + PAS_chr3_0197_translocate_2  (cytoplasm)

16771. PAS_chr3_0197_Post_translation_PSTA_sec_SEC61SEC63C_complex
   PAS_chr3_0197_translocate_2 -> PAS_chr3_0197_translocate_3  (cytoplasm)

16772. PAS_chr3_0197_ERNG_NG_OSTC_complex ER N-glycosylation
   (Glc)3(GlcNAc)2(Man)9(PP-Dol)1 + PAS_chr3_0197 -> Dolichyl phosphate + PAS_chr3_0197_G3M9  (endoplasmic reticulum)

16773. PAS_chr3_0197_ERNG_FLI_NG_Cwh41p_complex ER Glycan trimming I
   H2O + PAS_chr3_0197_G3M9 -> D-Glucose + PAS_chr3_0197_G2M9  (endoplasmic reticulum)

16774. PAS_chr3_0197_ERNG_FLII_NG_Rot2p_complex ER Glycan trimming II
   H2O + PAS_chr3_0197_G2M9 -> D-Glucose + PAS_chr3_0197_G1M9  (endoplasmic reticulum)

16775. PAS_chr3_0197_ERNG_FLIII_NG_Rot2p_complex ER Glycan trimming III
   H2O + PAS_chr3_0197_G1M9 -> D-Glucose + PAS_chr3_0197_M9  (endoplasmic reticulum)

16776. PAS_chr3_0197_ERNG_FLIV_NG_Mns1p_complex ER demanosylation I
   H2O + PAS_chr3_0197_M9 -> D-Mannose + PAS_chr3_0197_M8  (endoplasmic reticulum)

16777. PAS_chr3_0197_M8_COPII_TransM_ERGL1B_sec_Sec12p_Sar1p_Sec23p_Sec24p_Bet1p_Bos1p_complex Pre budding complex forming for soluble proteins
   H2O + GTP + PAS_chr3_0197_M8 -> Phosphate + H+ + GDP + PAS_chr3_0197_M8_COP_coated  (endoplasmic reticulum)

16778. PAS_chr3_0197_M8_COPII_TransM_ERGL1B_sec_Sec12p_Sar1p_Shl23p_Lst1p_Bet1p_Bos1p_complex Pre budding complex forming for soluble proteins
   H2O + GTP + PAS_chr3_0197_M8 -> Phosphate + H+ + GDP + PAS_chr3_0197_M8_COP_coated  (endoplasmic reticulum)

16779. PAS chr3 0197 M9 ERAD misfold sec Kar2p complex
   8 ATP + 8 H2O + PAS_chr3_0197_M9 -> 8 ADP + 8 Phosphate + 8 H+ + PAS_chr3_0197_M9_misf  (endoplasmic reticulum)

16780. PAS chr3 0197 M9 ERAD2B
   PAS_chr3_0197_M9_misf -> PAS_chr3_0197_M9_misf_G1  (endoplasmic reticulum)

16781. PAS_chr3_0197_M9_ER demanosylation_s_ERAD3A_sec_Mns1p_complex
   H2O + PAS_chr3_0197_M9_misf_G1 -> D-Mannose + PAS_chr3_0197_M9_misf_G2  (endoplasmic reticulum)

16782. PAS_chr3_0197_M9_ERNG_FL_NG_Htm1p_Pdi1P complex ER demanosylation
   H2O + PAS_chr3_0197_M9_misf_G2 -> D-Mannose + PAS_chr3_0197_M9_misf_G3  (endoplasmic reticulum)

16783. PAS chr3 0197 M9 GPImisfoldII
   PAS_chr3_0197_M9_misf_G3 -> PAS_chr3_0197_M9_misf_G4  (endoplasmic reticulum)

16784. PAS chr3 0197 M9 sec Ubc6p Ubc7p Hrd1p Hrd3p Der1p complex
   PAS_chr3_0197_M9_misf_G4 -> PAS_chr3_0197_M9_misf_G5  (endoplasmic reticulum)

16785. PAS chr3 0197 M9 ERADM2 sec Ubc6p Ubc7p Doa10p complex
   PAS_chr3_0197_M9_misf_G4 -> PAS_chr3_0197_M9_misf_G5  (endoplasmic reticulum)

16786. PAS chr3 0197 M9 cycle accumulation
   PAS_chr3_0197_M9_misf -> PAS_chr3_0197_M9_misf2  (endoplasmic reticulum)

16787. PAS chr3 0197 M9 cycle accumulation sec acc kar2p complex
   80 ATP + 80 H2O + PAS_chr3_0197_M9_misf2 -> 80 ADP + 80 Phosphate + 80 H+ + PAS_chr3_0197_M9_misfolding_acc  (endoplasmic reticulum)

16788. PAS_chr3_0280 folding into c
   PAS_chr3_0280_peptide -> PAS_chr3_0280_folding  (cytoplasm)

16789. PAS_chr3_0280 Misfolding
   PAS_chr3_0280_folding -> PAS_chr3_0280_misfolding  (cytoplasm)

16790. PAS_chr3_0280 Misfolding
   PAS_chr3_0280_misfolding -> PAS_chr3_0280_subunit  (cytoplasm)

16791. r_PAS_chr3_0280_subunit_degradation
   434 H2O + 434 ATP + PAS_chr3_0280_subunit -> 434 H+ + 434 Phosphate + 14 L-Glutamine + 20 L-Glutamate + 434 ADP + 4 L-Methionine + 31 L-Serine + 18 L-Alanine + 25 L-Aspartate + 16 Glycine + 27 L-Asparagine + 12 L-Arginine + 14 L-Phenylalanine + 23 L-Lysine + 18 L-Tyrosine + 16 L-Threonine + L-Cysteine + 44 L-Leucine + 6 L-Histidine + 13 L-Valine + 8 L-Proline + 25 L-Isoleucine  (cytoplasm)

16792. PAS_chr3_0338_Post_translation_PSTA_sec_RAC_complex
   PAS_chr3_0338_peptide -> PAS_chr3_0338_translocate_1  (cytoplasm)

16793. PAS_chr3_0338_Post_translation_PSTA_sec_Ssa1_Ydj1_Snl1_complex
   H2O + ATP + PAS_chr3_0338_translocate_1 -> H+ + Phosphate + ADP + PAS_chr3_0338_translocate_2  (cytoplasm)

16794. PAS_chr3_0338_Post_translation_PSTA_sec_SEC61SEC63C_complex
   PAS_chr3_0338_translocate_2 -> PAS_chr3_0338_translocate_3  (cytoplasm)

16795. PAS_chr3_0343_Post_translation_PSTA_sec_RAC_complex
   PAS_chr3_0343_peptide -> PAS_chr3_0343_translocate_1  (cytoplasm)

16796. PAS_chr3_0343_Post_translation_PSTA_sec_Ssa1_Ydj1_Snl1_complex
   H2O + ATP + PAS_chr3_0343_translocate_1 -> H+ + Phosphate + ADP + PAS_chr3_0343_translocate_2  (cytoplasm)

16797. PAS_chr3_0343_Post_translation_PSTA_sec_SEC61SEC63C_complex
   PAS_chr3_0343_translocate_2 -> PAS_chr3_0343_translocate_3  (cytoplasm)

16798. PAS_chr3_0370_Post_translation_PSTA_sec_RAC_complex
   PAS_chr3_0370_peptide -> PAS_chr3_0370_translocate_1  (cytoplasm)

16799. PAS_chr3_0370_Post_translation_PSTA_sec_Ssa1_Ydj1_Snl1_complex
   H2O + ATP + PAS_chr3_0370_translocate_1 -> H+ + Phosphate + ADP + PAS_chr3_0370_translocate_2  (cytoplasm)

16800. PAS_chr3_0370_Post_translation_PSTA_sec_SEC61SEC63C_complex
   PAS_chr3_0370_translocate_2 -> PAS_chr3_0370_translocate_3  (cytoplasm)

16801. PAS_chr3_0370_ERNG_NG_OSTC_complex ER N-glycosylation
   (Glc)3(GlcNAc)2(Man)9(PP-Dol)1 + PAS_chr3_0370 -> Dolichyl phosphate + PAS_chr3_0370_G3M9  (endoplasmic reticulum)

16802. PAS_chr3_0370_ERNG_FLI_NG_Cwh41p_complex ER Glycan trimming I
   H2O + PAS_chr3_0370_G3M9 -> D-Glucose + PAS_chr3_0370_G2M9  (endoplasmic reticulum)

16803. PAS_chr3_0370_ERNG_FLII_NG_Rot2p_complex ER Glycan trimming II
   H2O + PAS_chr3_0370_G2M9 -> D-Glucose + PAS_chr3_0370_G1M9  (endoplasmic reticulum)

16804. PAS_chr3_0370_ERNG_FLIII_NG_Rot2p_complex ER Glycan trimming III
   H2O + PAS_chr3_0370_G1M9 -> D-Glucose + PAS_chr3_0370_M9  (endoplasmic reticulum)

16805. PAS_chr3_0370_ERNG_FLIV_NG_Mns1p_complex ER demanosylation I
   H2O + PAS_chr3_0370_M9 -> D-Mannose + PAS_chr3_0370_M8  (endoplasmic reticulum)

16806. PAS_chr3_0370_M8_COPII_TransM_ERGL1B_sec_Sec12p_Sar1p_Sec23p_Sec24p_Bet1p_Bos1p_complex Pre budding complex forming for soluble proteins
   H2O + GTP + PAS_chr3_0370_M8 -> Phosphate + H+ + GDP + PAS_chr3_0370_M8_COP_coated  (endoplasmic reticulum)

16807. PAS_chr3_0370_M8_COPII_TransM_ERGL1B_sec_Sec12p_Sar1p_Shl23p_Lst1p_Bet1p_Bos1p_complex Pre budding complex forming for soluble proteins
   H2O + GTP + PAS_chr3_0370_M8 -> Phosphate + H+ + GDP + PAS_chr3_0370_M8_COP_coated  (endoplasmic reticulum)

16808. PAS chr3 0370 M9 ERAD misfold sec Kar2p complex
   16 ATP + 16 H2O + PAS_chr3_0370_M9 -> 16 ADP + 16 Phosphate + 16 H+ + PAS_chr3_0370_M9_misf  (endoplasmic reticulum)

16809. PAS chr3 0370 M9 ERAD2B
   PAS_chr3_0370_M9_misf -> PAS_chr3_0370_M9_misf_G1  (endoplasmic reticulum)

16810. PAS_chr3_0370_M9_ER demanosylation_s_ERAD3A_sec_Mns1p_complex
   H2O + PAS_chr3_0370_M9_misf_G1 -> D-Mannose + PAS_chr3_0370_M9_misf_G2  (endoplasmic reticulum)

16811. PAS_chr3_0370_M9_ERNG_FL_NG_Htm1p_Pdi1P complex ER demanosylation
   H2O + PAS_chr3_0370_M9_misf_G2 -> D-Mannose + PAS_chr3_0370_M9_misf_G3  (endoplasmic reticulum)

16812. PAS chr3 0370 M9 GPImisfoldII
   PAS_chr3_0370_M9_misf_G3 -> PAS_chr3_0370_M9_misf_G4  (endoplasmic reticulum)

16813. PAS_chr3_0370_M9_Survaliancecplx formation of misfoled protein_Yos9p_Hrd3p_Hrd1p_Usa1p_Der1p
   PAS_chr3_0370_M9_misf_G4 -> PAS_chr3_0370_M9_misf_G5  (endoplasmic reticulum)

16814. PAS chr3 0370 M9 cycle accumulation
   PAS_chr3_0370_M9_misf -> PAS_chr3_0370_M9_misf2  (endoplasmic reticulum)

16815. PAS chr3 0370 M9 cycle accumulation sec acc kar2p complex
   160 ATP + 160 H2O + PAS_chr3_0370_M9_misf2 -> 160 ADP + 160 Phosphate + 160 H+ + PAS_chr3_0370_M9_misfolding_acc  (endoplasmic reticulum)

16816. PAS_chr3_0475_Post_translation_PSTA_sec_RAC_complex
   PAS_chr3_0475_peptide -> PAS_chr3_0475_translocate_1  (cytoplasm)

16817. PAS_chr3_0475_Post_translation_PSTA_sec_Ssa1_Ydj1_Snl1_complex
   H2O + ATP + PAS_chr3_0475_translocate_1 -> H+ + Phosphate + ADP + PAS_chr3_0475_translocate_2  (cytoplasm)

16818. PAS_chr3_0475_Post_translation_PSTA_sec_SEC61SEC63C_complex
   PAS_chr3_0475_translocate_2 -> PAS_chr3_0475_translocate_3  (cytoplasm)

16819. PAS_chr3_0475_ERNG_NG_OSTC_complex ER N-glycosylation
   (Glc)3(GlcNAc)2(Man)9(PP-Dol)1 + PAS_chr3_0475 -> Dolichyl phosphate + PAS_chr3_0475_G3M9  (endoplasmic reticulum)

16820. PAS_chr3_0475_ERNG_FLI_NG_Cwh41p_complex ER Glycan trimming I
   H2O + PAS_chr3_0475_G3M9 -> D-Glucose + PAS_chr3_0475_G2M9  (endoplasmic reticulum)

16821. PAS_chr3_0475_ERNG_FLII_NG_Rot2p_complex ER Glycan trimming II
   H2O + PAS_chr3_0475_G2M9 -> D-Glucose + PAS_chr3_0475_G1M9  (endoplasmic reticulum)

16822. PAS_chr3_0475_ERNG_FLIII_NG_Rot2p_complex ER Glycan trimming III
   H2O + PAS_chr3_0475_G1M9 -> D-Glucose + PAS_chr3_0475_M9  (endoplasmic reticulum)

16823. PAS_chr3_0475_ERNG_FLIV_NG_Mns1p_complex ER demanosylation I
   H2O + PAS_chr3_0475_M9 -> D-Mannose + PAS_chr3_0475_M8  (endoplasmic reticulum)

16824. PAS_chr3_0475_M8_COPII_TransM_ERGL1B_sec_Sec12p_Sar1p_Sec23p_Sec24p_Bet1p_Bos1p_complex Pre budding complex forming for soluble proteins
   H2O + GTP + PAS_chr3_0475_M8 -> Phosphate + H+ + GDP + PAS_chr3_0475_M8_COP_coated  (endoplasmic reticulum)

16825. PAS_chr3_0475_M8_COPII_TransM_ERGL1B_sec_Sec12p_Sar1p_Shl23p_Lst1p_Bet1p_Bos1p_complex Pre budding complex forming for soluble proteins
   H2O + GTP + PAS_chr3_0475_M8 -> Phosphate + H+ + GDP + PAS_chr3_0475_M8_COP_coated  (endoplasmic reticulum)

16826. PAS chr3 0475 M9 ERAD misfold sec Kar2p complex
   12 ATP + 12 H2O + PAS_chr3_0475_M9 -> 12 ADP + 12 Phosphate + 12 H+ + PAS_chr3_0475_M9_misf  (endoplasmic reticulum)

16827. PAS chr3 0475 M9 ERAD2B
   PAS_chr3_0475_M9_misf -> PAS_chr3_0475_M9_misf_G1  (endoplasmic reticulum)

16828. PAS_chr3_0475_M9_ER demanosylation_s_ERAD3A_sec_Mns1p_complex
   H2O + PAS_chr3_0475_M9_misf_G1 -> D-Mannose + PAS_chr3_0475_M9_misf_G2  (endoplasmic reticulum)

16829. PAS_chr3_0475_M9_ERNG_FL_NG_Htm1p_Pdi1P complex ER demanosylation
   H2O + PAS_chr3_0475_M9_misf_G2 -> D-Mannose + PAS_chr3_0475_M9_misf_G3  (endoplasmic reticulum)

16830. PAS chr3 0475 M9 GPImisfoldII
   PAS_chr3_0475_M9_misf_G3 -> PAS_chr3_0475_M9_misf_G4  (endoplasmic reticulum)

16831. PAS chr3 0475 M9 sec Ubc6p Ubc7p Hrd1p Hrd3p Der1p complex
   PAS_chr3_0475_M9_misf_G4 -> PAS_chr3_0475_M9_misf_G5  (endoplasmic reticulum)

16832. PAS chr3 0475 M9 ERADM2 sec Ubc6p Ubc7p Doa10p complex
   PAS_chr3_0475_M9_misf_G4 -> PAS_chr3_0475_M9_misf_G5  (endoplasmic reticulum)

16833. PAS chr3 0475 M9 cycle accumulation
   PAS_chr3_0475_M9_misf -> PAS_chr3_0475_M9_misf2  (endoplasmic reticulum)

16834. PAS chr3 0475 M9 cycle accumulation sec acc kar2p complex
   120 ATP + 120 H2O + PAS_chr3_0475_M9_misf2 -> 120 ADP + 120 Phosphate + 120 H+ + PAS_chr3_0475_M9_misfolding_acc  (endoplasmic reticulum)

16835. PAS_chr3_0483_Post_translation_PSTA_sec_RAC_complex
   PAS_chr3_0483_peptide -> PAS_chr3_0483_translocate_1  (cytoplasm)

16836. PAS_chr3_0483_Post_translation_PSTA_sec_Ssa1_Ydj1_Snl1_complex
   H2O + ATP + PAS_chr3_0483_translocate_1 -> H+ + Phosphate + ADP + PAS_chr3_0483_translocate_2  (cytoplasm)

16837. PAS_chr3_0483_Post_translation_PSTA_sec_SEC61SEC63C_complex
   PAS_chr3_0483_translocate_2 -> PAS_chr3_0483_translocate_3  (cytoplasm)

16838. PAS_chr3_0483_ERNG_NG_OSTC_complex ER N-glycosylation
   (Glc)3(GlcNAc)2(Man)9(PP-Dol)1 + PAS_chr3_0483 -> Dolichyl phosphate + PAS_chr3_0483_G3M9  (endoplasmic reticulum)

16839. PAS_chr3_0483_ERNG_FLI_NG_Cwh41p_complex ER Glycan trimming I
   H2O + PAS_chr3_0483_G3M9 -> D-Glucose + PAS_chr3_0483_G2M9  (endoplasmic reticulum)

16840. PAS_chr3_0483_ERNG_FLII_NG_Rot2p_complex ER Glycan trimming II
   H2O + PAS_chr3_0483_G2M9 -> D-Glucose + PAS_chr3_0483_G1M9  (endoplasmic reticulum)

16841. PAS_chr3_0483_ERNG_FLIII_NG_Rot2p_complex ER Glycan trimming III
   H2O + PAS_chr3_0483_G1M9 -> D-Glucose + PAS_chr3_0483_M9  (endoplasmic reticulum)

16842. PAS_chr3_0483_ERNG_FLIV_NG_Mns1p_complex ER demanosylation I
   H2O + PAS_chr3_0483_M9 -> D-Mannose + PAS_chr3_0483_M8  (endoplasmic reticulum)

16843. PAS_chr3_0483_M8_COPII_TransM_ERGL1B_sec_Sec12p_Sar1p_Sec23p_Sec24p_Bet1p_Bos1p_complex Pre budding complex forming for soluble proteins
   H2O + GTP + PAS_chr3_0483_M8 -> Phosphate + H+ + GDP + PAS_chr3_0483_M8_COP_coated  (endoplasmic reticulum)

16844. PAS_chr3_0483_M8_COPII_TransM_ERGL1B_sec_Sec12p_Sar1p_Shl23p_Lst1p_Bet1p_Bos1p_complex Pre budding complex forming for soluble proteins
   H2O + GTP + PAS_chr3_0483_M8 -> Phosphate + H+ + GDP + PAS_chr3_0483_M8_COP_coated  (endoplasmic reticulum)

16845. PAS chr3 0483 M9 ERAD misfold sec Kar2p complex
   12 ATP + 12 H2O + PAS_chr3_0483_M9 -> 12 ADP + 12 Phosphate + 12 H+ + PAS_chr3_0483_M9_misf  (endoplasmic reticulum)

16846. PAS chr3 0483 M9 ERAD2B
   PAS_chr3_0483_M9_misf -> PAS_chr3_0483_M9_misf_G1  (endoplasmic reticulum)

16847. PAS_chr3_0483_M9_ER demanosylation_s_ERAD3A_sec_Mns1p_complex
   H2O + PAS_chr3_0483_M9_misf_G1 -> D-Mannose + PAS_chr3_0483_M9_misf_G2  (endoplasmic reticulum)

16848. PAS_chr3_0483_M9_ERNG_FL_NG_Htm1p_Pdi1P complex ER demanosylation
   H2O + PAS_chr3_0483_M9_misf_G2 -> D-Mannose + PAS_chr3_0483_M9_misf_G3  (endoplasmic reticulum)

16849. PAS chr3 0483 M9 GPImisfoldII
   PAS_chr3_0483_M9_misf_G3 -> PAS_chr3_0483_M9_misf_G4  (endoplasmic reticulum)

16850. PAS chr3 0483 M9 sec Ubc6p Ubc7p Hrd1p Hrd3p Der1p complex
   PAS_chr3_0483_M9_misf_G4 -> PAS_chr3_0483_M9_misf_G5  (endoplasmic reticulum)

16851. PAS chr3 0483 M9 ERADM2 sec Ubc6p Ubc7p Doa10p complex
   PAS_chr3_0483_M9_misf_G4 -> PAS_chr3_0483_M9_misf_G5  (endoplasmic reticulum)

16852. PAS chr3 0483 M9 cycle accumulation
   PAS_chr3_0483_M9_misf -> PAS_chr3_0483_M9_misf2  (endoplasmic reticulum)

16853. PAS chr3 0483 M9 cycle accumulation sec acc kar2p complex
   120 ATP + 120 H2O + PAS_chr3_0483_M9_misf2 -> 120 ADP + 120 Phosphate + 120 H+ + PAS_chr3_0483_M9_misfolding_acc  (endoplasmic reticulum)

16854. PAS_chr3_0509 folding into c
   PAS_chr3_0509_peptide -> PAS_chr3_0509_folding  (cytoplasm)

16855. PAS_chr3_0509 Misfolding
   PAS_chr3_0509_folding -> PAS_chr3_0509_misfolding  (cytoplasm)

16856. PAS_chr3_0509 Misfolding
   PAS_chr3_0509_misfolding -> PAS_chr3_0509_subunit  (cytoplasm)

16857. r_PAS_chr3_0509_subunit_degradation
   196 H2O + 196 ATP + PAS_chr3_0509_subunit -> 196 H+ + 196 Phosphate + 6 L-Glutamine + 6 L-Glutamate + 196 ADP + 3 L-Methionine + 14 L-Serine + 5 L-Alanine + 7 L-Aspartate + 11 Glycine + 11 L-Asparagine + 3 L-Arginine + 10 L-Phenylalanine + 22 L-Lysine + 13 L-Threonine + 9 L-Leucine + 4 L-Histidine + 9 L-Valine + 9 L-Proline + 10 L-Isoleucine  (cytoplasm)

16858. PAS_chr3_0515_Post_translation_PSTA_sec_RAC_complex
   PAS_chr3_0515_peptide -> PAS_chr3_0515_translocate_1  (cytoplasm)

16859. PAS_chr3_0515_Post_translation_PSTA_sec_Ssa1_Ydj1_Snl1_complex
   H2O + ATP + PAS_chr3_0515_translocate_1 -> H+ + Phosphate + ADP + PAS_chr3_0515_translocate_2  (cytoplasm)

16860. PAS_chr3_0515_Post_translation_PSTA_sec_SEC61SEC63C_complex
   PAS_chr3_0515_translocate_2 -> PAS_chr3_0515_translocate_3  (cytoplasm)

16861. PAS_chr3_0515_ERNG_NG_OSTC_complex ER N-glycosylation
   (Glc)3(GlcNAc)2(Man)9(PP-Dol)1 + PAS_chr3_0515 -> Dolichyl phosphate + PAS_chr3_0515_G3M9  (endoplasmic reticulum)

16862. PAS_chr3_0515_ERNG_FLI_NG_Cwh41p_complex ER Glycan trimming I
   H2O + PAS_chr3_0515_G3M9 -> D-Glucose + PAS_chr3_0515_G2M9  (endoplasmic reticulum)

16863. PAS_chr3_0515_ERNG_FLII_NG_Rot2p_complex ER Glycan trimming II
   H2O + PAS_chr3_0515_G2M9 -> D-Glucose + PAS_chr3_0515_G1M9  (endoplasmic reticulum)

16864. PAS_chr3_0515_ERNG_FLIII_NG_Rot2p_complex ER Glycan trimming III
   H2O + PAS_chr3_0515_G1M9 -> D-Glucose + PAS_chr3_0515_M9  (endoplasmic reticulum)

16865. PAS_chr3_0515_ERNG_FLIV_NG_Mns1p_complex ER demanosylation I
   H2O + PAS_chr3_0515_M9 -> D-Mannose + PAS_chr3_0515_M8  (endoplasmic reticulum)

16866. PAS_chr3_0515_M8_COPII_TransM_ERGL1B_sec_Sec12p_Sar1p_Sec23p_Sec24p_Bet1p_Bos1p_complex Pre budding complex forming for soluble proteins
   H2O + GTP + PAS_chr3_0515_M8 -> Phosphate + H+ + GDP + PAS_chr3_0515_M8_COP_coated  (endoplasmic reticulum)

16867. PAS_chr3_0515_M8_COPII_TransM_ERGL1B_sec_Sec12p_Sar1p_Shl23p_Lst1p_Bet1p_Bos1p_complex Pre budding complex forming for soluble proteins
   H2O + GTP + PAS_chr3_0515_M8 -> Phosphate + H+ + GDP + PAS_chr3_0515_M8_COP_coated  (endoplasmic reticulum)

16868. PAS chr3 0515 M9 ERAD misfold sec Kar2p complex
   12 ATP + 12 H2O + PAS_chr3_0515_M9 -> 12 ADP + 12 Phosphate + 12 H+ + PAS_chr3_0515_M9_misf  (endoplasmic reticulum)

16869. PAS chr3 0515 M9 ERAD2B
   PAS_chr3_0515_M9_misf -> PAS_chr3_0515_M9_misf_G1  (endoplasmic reticulum)

16870. PAS_chr3_0515_M9_ER demanosylation_s_ERAD3A_sec_Mns1p_complex
   H2O + PAS_chr3_0515_M9_misf_G1 -> D-Mannose + PAS_chr3_0515_M9_misf_G2  (endoplasmic reticulum)

16871. PAS_chr3_0515_M9_ERNG_FL_NG_Htm1p_Pdi1P complex ER demanosylation
   H2O + PAS_chr3_0515_M9_misf_G2 -> D-Mannose + PAS_chr3_0515_M9_misf_G3  (endoplasmic reticulum)

16872. PAS chr3 0515 M9 GPImisfoldII
   PAS_chr3_0515_M9_misf_G3 -> PAS_chr3_0515_M9_misf_G4  (endoplasmic reticulum)

16873. PAS chr3 0515 M9 sec Ubc6p Ubc7p Hrd1p Hrd3p Der1p complex
   PAS_chr3_0515_M9_misf_G4 -> PAS_chr3_0515_M9_misf_G5  (endoplasmic reticulum)

16874. PAS chr3 0515 M9 ERADM2 sec Ubc6p Ubc7p Doa10p complex
   PAS_chr3_0515_M9_misf_G4 -> PAS_chr3_0515_M9_misf_G5  (endoplasmic reticulum)

16875. PAS chr3 0515 M9 cycle accumulation
   PAS_chr3_0515_M9_misf -> PAS_chr3_0515_M9_misf2  (endoplasmic reticulum)

16876. PAS chr3 0515 M9 cycle accumulation sec acc kar2p complex
   120 ATP + 120 H2O + PAS_chr3_0515_M9_misf2 -> 120 ADP + 120 Phosphate + 120 H+ + PAS_chr3_0515_M9_misfolding_acc  (endoplasmic reticulum)

16877. PAS_chr3_0534 folding into c
   PAS_chr3_0534_peptide -> PAS_chr3_0534_folding  (cytoplasm)

16878. PAS_chr3_0534 Misfolding
   PAS_chr3_0534_folding -> PAS_chr3_0534_misfolding  (cytoplasm)

16879. PAS_chr3_0534 Misfolding
   PAS_chr3_0534_misfolding -> PAS_chr3_0534_subunit  (cytoplasm)

16880. r_PAS_chr3_0534_subunit_degradation
   351 H2O + 351 ATP + PAS_chr3_0534_subunit -> 351 H+ + 351 Phosphate + 20 L-Glutamine + 28 L-Glutamate + 351 ADP + 8 L-Methionine + 10 L-Serine + 13 L-Alanine + 14 L-Aspartate + 13 Glycine + 7 L-Asparagine + 16 L-Arginine + 7 L-Phenylalanine + 23 L-Lysine + 9 L-Tyrosine + 11 L-Threonine + 4 L-Cysteine + 21 L-Leucine + 4 L-Histidine + 17 L-Valine + 29 L-Proline + 17 L-Isoleucine  (cytoplasm)

16881. PAS_chr3_0614 folding into c
   PAS_chr3_0614_peptide -> PAS_chr3_0614_folding  (cytoplasm)

16882. PAS_chr3_0614 Misfolding
   PAS_chr3_0614_folding -> PAS_chr3_0614_misfolding  (cytoplasm)

16883. PAS_chr3_0614 Misfolding
   PAS_chr3_0614_misfolding -> PAS_chr3_0614_subunit  (cytoplasm)

16884. r_PAS_chr3_0614_subunit_degradation
   1248 H2O + 1248 ATP + PAS_chr3_0614_subunit -> 1248 H+ + 1248 Phosphate + 60 L-Glutamine + 53 L-Glutamate + 1248 ADP + 14 L-Methionine + 70 L-Serine + 71 L-Alanine + 49 L-Aspartate + 65 Glycine + 60 L-Asparagine + 46 L-Arginine + 3 L-Tryptophan + 38 L-Phenylalanine + 34 L-Lysine + 41 L-Tyrosine + 45 L-Threonine + 11 L-Cysteine + 104 L-Leucine + 15 L-Histidine + 59 L-Valine + 73 L-Proline + 50 L-Isoleucine  (cytoplasm)

16885. PAS_chr3_0685 signal peptide recognition
   PAS_chr3_0685_peptide -> PAS_chr3_0685_translocate_1  (cytoplasm)

16886. PAS_chr3_0685 signal peptide recognition
   PAS_chr3_0685_translocate_1 -> PAS_chr3_0685_translocate_2  (cytoplasm)

16887. Biding of PAS_chr3_0685-SRPC-SRC to the translocator SEC61C SRCPC and SRC dissociation
   2 H2O + 2 GTP + PAS_chr3_0685_translocate_2 -> H+ + 2 Phosphate + 2 GDP + PAS_chr3_0685_translocate_3  (cytoplasm)

16888. Biding of PAS_chr3_0685-SRPC-SRC to the translocator SEC61C alternative SRCPC and SRC dissociation
   2 H2O + 2 GTP + PAS_chr3_0685_translocate_2 -> H+ + 2 Phosphate + 2 GDP + PAS_chr3_0685_translocate_3  (cytoplasm)

16889. PAS_chr3_0690 folding into c
   PAS_chr3_0690_peptide -> PAS_chr3_0690_folding  (cytoplasm)